blankName (saracardoso/Metabolic_Models): Glycosylphosphatidylinositol (GPI)-anchor biosynthesis
Organism: Homo sapiens
29 reactions and 25 genes.

reaction | equation | compartment | EC | gene rule | PMID
MAR08379 | PI pool + UDP-N-acetylglucosamine → H+ + N-acetyl-D-glucosaminylphosphatidylinositol + UDP | cytosol | 2.4.1.198 | (PIGQ and PIGH and PIGC and PIGA) or HERC3 or PYURF or PIGP or PIGY | -
MAR08380 | H2O + N-acetyl-D-glucosaminylphosphatidylinositol → 6-(alpha-D-glucosaminyl)-1-phosphatidyl-1D-myo-inositol + acetate | cytosol | 3.5.1.89 | PIGL | -
MAR08381 | 6-(alpha-D-glucosaminyl)-1-phosphatidyl-1D-myo-inositol + palmitoyl-CoA → CoA + glucosaminyl-acylphosphatidylinositol | cytosol | 2.3.-.- | PIGW | -
MAR07185 | PI pool + UDP-N-acetylglucosamine → H+ + N-acetyl-D-glucosaminylphosphatidylinositol + UDP | endoplasmic reticulum | 2.4.1.198 | (PIGQ and PIGH and PIGC and PIGA) or HERC3 or PYURF or PIGP or PIGY | - Closed in the default model.
MAR07186 | H2O + N-acetyl-D-glucosaminylphosphatidylinositol → 6-(alpha-D-glucosaminyl)-1-phosphatidyl-1D-myo-inositol + acetate | endoplasmic reticulum | 3.5.1.89 | PIGL | - Closed in the default model.
MAR07187 | 6-(alpha-D-glucosaminyl)-1-phosphatidyl-1D-myo-inositol + palmitoyl-CoA → CoA + glucosaminyl-acylphosphatidylinositol | endoplasmic reticulum | 2.3.-.- | PIGW | - Closed in the default model.
MAR08383 | dolichyl-phosphate-D-mannose + glucosaminyl-acylphosphatidylinositol → dolichyl-phosphate + H+ + mgacpail heparan sulfate | endoplasmic reticulum | 2.4.1.- | PIGM and PIGX | -
MAR08384 | dolichyl-phosphate-D-mannose + mgacpail heparan sulfate → dolichyl-phosphate + H+ + m2gacpail heparan sulfate | endoplasmic reticulum | 2.4.1.- | PIGV | -
MAR08385 | dolichyl-phosphate-D-mannose + m2gacpail heparan sulfate → dolichyl-phosphate + H+ + m3gacpail heparan sulfate | endoplasmic reticulum | 2.4.1.- | PIGB | -
MAR08393 | m3gacpail heparan sulfate + PE-LD pool → 1,2-diacylglycerol-LD-PE pool + em3gacpail heparan sulfate | endoplasmic reticulum | - | PIGF or PIGO or PIGG | -
MAR08395 | em3gacpail heparan sulfate + PE-LD pool → 1,2-diacylglycerol-LD-PE pool + emem2gacpail heparan sulfate | endoplasmic reticulum | - | PIGF or PIGG | - Closed in the default model.
MAR08399 | emem2gacpail heparan sulfate + PE-LD pool → 1,2-diacylglycerol-LD-PE pool + gpi heparan sulfate | endoplasmic reticulum | 2.7.-.- | PIGN | - Closed in the default model.
MAR08404 | glycophosphatidylinositol-(GPI)-anchored-protein-precursor + gpi heparan sulfate → gpi_prot heparan sulfate + gpi_sig | endoplasmic reticulum | - | PIGS and PIGU and PIGT and PIGK and GPAA1 | -
MAR08405 | gpi_prot heparan sulfate + H2O → dgpi_prot heparan sulfate + H+ + palmitate | endoplasmic reticulum | 3.1.-.- | PGAP1 | -
MAR08397 | em3gacpail heparan sulfate + PE-LD pool → 1,2-diacylglycerol-LD-PE pool + em2emgacpail heparan sulfate | endoplasmic reticulum | 2.7.-.- | PIGN | -
MAR08390 | dolichyl-phosphate-D-mannose + em2emgacpail heparan sulfate → dolichyl-phosphate + H+ + mem2emgacpail heparan sulfate | endoplasmic reticulum | 2.4.1.- | PIGZ | - Closed in the default model.
MAR08407 | glycophosphatidylinositol-(GPI)-anchored-protein-precursor + mem2emgacpail heparan sulfate → gpi_sig + mem2emgacpail_prot heparan sulfate | endoplasmic reticulum | - | PIGS and PIGU and PIGT and PIGK and GPAA1 | -
MAR08398 | em2emgacpail heparan sulfate + PE-LD pool → 1,2-diacylglycerol-LD-PE pool + gpi heparan sulfate | endoplasmic reticulum | - | PIGF or PIGG | -
MAR08402 | em2emgacpail heparan sulfate + glycophosphatidylinositol-(GPI)-anchored-protein-precursor → em2emgacpail_prot heparan sulfate + gpi_sig | endoplasmic reticulum | - | PIGS and PIGU and PIGT and PIGK and GPAA1 | -
MAR08403 | em2emgacpail_prot heparan sulfate + H2O → dem2emgacpail_prot heparan sulfate + H+ + palmitate | endoplasmic reticulum | 3.1.-.- | PGAP1 | -
MAR08394 | m3gacpail heparan sulfate + PE-LD pool → 1,2-diacylglycerol-LD-PE pool + m2emgacpail heparan sulfate | endoplasmic reticulum | 2.7.-.- | PIGN | - Closed in the default model.
MAR08389 | dolichyl-phosphate-D-mannose + m2emgacpail heparan sulfate → dolichyl-phosphate + H+ + m3emgacpail heparan sulfate | endoplasmic reticulum | 2.4.1.- | PIGZ | -
MAR08401 | m3emgacpail heparan sulfate + PE-LD pool → 1,2-diacylglycerol-LD-PE pool + mem2emgacpail heparan sulfate | endoplasmic reticulum | - | PIGF or PIGO or PIGG | -
MAR08396 | m2emgacpail heparan sulfate + PE-LD pool → 1,2-diacylglycerol-LD-PE pool + em2emgacpail heparan sulfate | endoplasmic reticulum | - | PIGF or PIGO or PIGG | - Closed in the default model.
MAR08406 | glycophosphatidylinositol-(GPI)-anchored-protein-precursor + m3gacpail heparan sulfate → gpi_sig + m3gacpail_prot heparan sulfate | endoplasmic reticulum | - | PIGS and PIGU and PIGT and PIGK and GPAA1 | -
MAR08392 | m2gacpail heparan sulfate + PE-LD pool → 1,2-diacylglycerol-LD-PE pool + memgacpail heparan sulfate | endoplasmic reticulum | 2.7.-.- | PIGN | -
MAR08388 | dolichyl-phosphate-D-mannose + memgacpail heparan sulfate → dolichyl-phosphate + H+ + m2emgacpail heparan sulfate | endoplasmic reticulum | 2.4.1.- | PIGB | -
MAR08391 | mgacpail heparan sulfate + PE-LD pool → 1,2-diacylglycerol-LD-PE pool + emgacpail heparan sulfate | endoplasmic reticulum | 2.7.-.- | PIGN | - Closed in the default model.
MAR08387 | dolichyl-phosphate-D-mannose + emgacpail heparan sulfate → dolichyl-phosphate + H+ + memgacpail heparan sulfate | endoplasmic reticulum | 2.4.1.- | PIGV | - Closed in the default model.